One subsystem of Path2Models BMID000000142167, a genome-scale metabolic model of Crinalium epipsammum PCC 9333: 5 reactions and 4 genes.
The model assigns no subsystems; reactions are grouped by the KEGG pathway of their KEGG reaction, so a group may be only a fragment of its pathway. Arrows are two-way because the pipeline did not curate directions.

1. S-adenosylmethioninamine:spermidine 3-aminopropyltransferase, EC 2.5.1.16, 2.5.1.22
   H(+) + 5'-S-methyl-5'-thioadenosine + spermine(4+) <-> spermidine(3+) + S-adenosylmethioninaminium  (intracellular)
   Genes: Cri9333_4306
   KEGG R02869

2. beta-alanine:2-oxoglutarate aminotransferase, EC 2.6.1.19, 2.6.1.55
   3-oxopropanoate + L-glutamate <-> beta-alanine zwitterion + 2-oxoglutarate  (intracellular)
   Genes: Cri9333_1280
   KEGG R00908

3. (R)-Pantoate:beta-alanine ligase (AMP-forming), EC 6.3.2.1
   H(+) + diphosphate(3-) + AMP + (R)-pantothenate <-> beta-alanine zwitterion + ATP + (R)-pantoate  (intracellular)
   Genes: Cri9333_3013
   KEGG R02473

4. L-aspartate 1-carboxy-lyase (beta-alanine-forming), EC 4.1.1.11, 4.1.1.15
   H(+) + L-aspartate(1-) <-> CO(2) + beta-alanine zwitterion  (intracellular)
   Genes: Cri9333_2966
   KEGG R00489

5. L-Alanine:3-oxopropanoate aminotransferase, EC 2.6.1.18
   3-oxopropanoate + L-alanine zwitterion <-> beta-alanine zwitterion + pyruvate  (intracellular)
   Genes: Cri9333_1280
   KEGG R00907

Genes: Cri9333_4306, Cri9333_1280, Cri9333_3013, Cri9333_2966

Subsystem: beta-Alanine metabolism